A KEGG organism pathway
Organism: Rickettsia rickettsii Hino (Prokaryotes > Bacteria > Alphaproteobacteria > Rickettsia)
The steps and any description are KEGG's general ones. This genome's genes are matched to them by orthology.

Reaction sequence 1
Step 1: (S)-Malate <=> Pyruvate + CO2. (S)-Malate + NADP+ <=> Pyruvate + CO2 + NADPH + H+ (R00216, EC 1.1.1.40). Catalysed by malate dehydrogenase (oxaloacetate-decarboxylating)(NADP+): RPJ_02840.
Step 2: Pyruvate <=> Phosphoenolpyruvate. ATP + Pyruvate + Orthophosphate <=> AMP + Phosphoenolpyruvate + Diphosphate (R00206, EC 2.7.9.1). Catalysed by pyruvate, orthophosphate dikinase: RPJ_03790.

Reaction sequence 2 (genes listed for only part of it)
Step 1: Acetyl-CoA <=> Pyruvate. Reaction R01196 or R10866. No gene is listed for this step.
Step 2: Pyruvate <=> Phosphoenolpyruvate. Reaction R00206 (RPJ_03790), as in step 2 of reaction sequence 1.
Step 3: Phosphoenolpyruvate <=> Oxaloacetate. Reaction R00345. No gene is listed for this step.
Step 4: Oxaloacetate <=> (S)-Malate. (S)-Malate + NAD+ <=> Oxaloacetate + NADH + H+ (R00342, EC 1.1.1.37). Catalysed by malate dehydrogenase: RPJ_02910.
Step 5: (S)-Malate <=> Fumarate. (S)-Malate <=> Fumarate + H2O (R01082, EC 4.2.1.2). Catalysed by fumarate hydratase, class II: fumC (RPJ_05595).
Step 6: Fumarate <=> Succinate. Quinone + Succinate <=> Hydroquinone + Fumarate (R02164, EC 1.3.5.1). Catalysed by succinate dehydrogenase flavoprotein subunit: sdhA (RPJ_00960); succinate dehydrogenase iron-sulfur subunit: sdhB (RPJ_00425); succinate dehydrogenase cytochrome b subunit: RPJ_00950; succinate dehydrogenase membrane anchor subunit: RPJ_00955.
Step 7: Succinate <=> Succinyl-CoA. ATP + Succinate + CoA <=> ADP + Orthophosphate + Succinyl-CoA (R00405, EC 6.2.1.5). Catalysed by succinyl-CoA synthetase alpha subunit: RPJ_03330; succinyl-CoA synthetase beta subunit: sucC (RPJ_03335).
Step 8: Succinyl-CoA <=> 2-Oxoglutarate. Reaction R01197. No gene is listed for this step.
Step 9: 2-Oxoglutarate <=> Isocitrate. Isocitrate + NADP+ <=> 2-Oxoglutarate + CO2 + NADPH + H+ (R00267, EC 1.1.1.42). Catalysed by isocitrate dehydrogenase: RPJ_01985.
Step 10: Isocitrate <=> cis-Aconitate. Isocitrate <=> cis-Aconitate + H2O (R01900, EC 4.2.1.3). Catalysed by aconitate hydratase A / 2-methylisocitrate dehydratase: RPJ_06745.
Step 11: cis-Aconitate <=> Citrate. Citrate <=> cis-Aconitate + H2O (R01325, EC 4.2.1.3). Catalysed by aconitate hydratase A / 2-methylisocitrate dehydratase: RPJ_06745.
Step 12: Citrate <=> (3S)-Citryl-CoA. Reaction R01322. No gene is listed for this step.
Step 13: (3S)-Citryl-CoA <=> Oxaloacetate + Acetyl-CoA. Reaction R00354. No gene is listed for this step.

Further reactions
  Propanoyl-CoA <=> (S)-Methylmalonyl-CoA. ATP + Propanoyl-CoA + HCO3- <=> ADP + Orthophosphate + (S)-Methylmalonyl-CoA (R01859, EC 6.4.1.3). Catalysed by propionyl-CoA carboxylase alpha subunit: RPJ_05275; propionyl-CoA carboxylase beta subunit: RPJ_05280.
  Acetoacetyl-CoA <=> (R)-3-Hydroxybutanoyl-CoA. (R)-3-Hydroxybutanoyl-CoA + NADP+ <=> Acetoacetyl-CoA + NADPH + H+ (R01977, EC 1.1.1.36). Catalysed by acetoacetyl-CoA reductase: RPJ_00335.
  Oxaloacetate + Acetyl-CoA <=> Citrate. Citrate + CoA <=> Acetyl-CoA + H2O + Oxaloacetate (R00351, EC 2.3.3.1). Catalysed by citrate synthase: gltA (RPJ_07185).
  Isocitrate <=> Oxalosuccinate. Isocitrate + NADP+ <=> Oxalosuccinate + NADPH + H+ (R01899, EC 1.1.1.42). Catalysed by isocitrate dehydrogenase: RPJ_01985.
  Oxalosuccinate <=> 2-Oxoglutarate. Oxalosuccinate <=> 2-Oxoglutarate + CO2 (R00268, EC 1.1.1.42). Catalysed by isocitrate dehydrogenase: RPJ_01985.
  D-Ribose 5-phosphate <=> D-Ribulose 5-phosphate (R01056, EC 5.3.1.6). Catalysed by ribose 5-phosphate isomerase B: RPJ_02255.
  5-Oxopentanoate <=> Glutarate. 5-Oxopentanoate + NAD+ + H2O <=> Glutarate + NADH + H+ (R02401, EC 1.2.1.20). Catalysed by succinate-semialdehyde dehydrogenase / glutarate-semialdehyde dehydrogenase: RPJ_03475.
  Glycine <=> L-Serine. 5,10-Methylenetetrahydrofolate + Glycine + H2O <=> Tetrahydrofolate + L-Serine (R00945, EC 2.1.2.1). Catalysed by glycine hydroxymethyltransferase: glyA (RPJ_06310).
  10-Formyltetrahydrofolate <=> 5,10-Methenyltetrahydrofolate. 5,10-Methenyltetrahydrofolate + H2O <=> 10-Formyltetrahydrofolate + H+ (R01655, EC 3.5.4.9). Catalysed by methylenetetrahydrofolate dehydrogenase (NADP+) / methenyltetrahydrofolate cyclohydrolase: RPJ_03580.
  5,10-Methenyltetrahydrofolate <=> 5,10-Methylenetetrahydrofolate. 5,10-Methylenetetrahydrofolate + NADP+ <=> 5,10-Methenyltetrahydrofolate + NADPH (R01220, EC 1.5.1.5). Catalysed by methylenetetrahydrofolate dehydrogenase (NADP+) / methenyltetrahydrofolate cyclohydrolase: RPJ_03580.
  (2R)-3-Sulfolactate <=> 3-Sulfopyruvate. (2R)-3-Sulfolactate + NAD+ <=> 3-Sulfopyruvate + NADH + H+ (R07136, EC 1.1.1.37). Catalysed by malate dehydrogenase: RPJ_02910.
  L-Aspartate <=> 4-Phospho-L-aspartate. ATP + L-Aspartate <=> ADP + 4-Phospho-L-aspartate (R00480, EC 2.7.2.4). Catalysed by aspartate kinase: RPJ_06400.
  4-Phospho-L-aspartate <=> L-Aspartate 4-semialdehyde. L-Aspartate 4-semialdehyde + Orthophosphate + NADP+ <=> 4-Phospho-L-aspartate + NADPH + H+ (R02291, EC 1.2.1.11). Catalysed by aspartate-semialdehyde dehydrogenase: RPJ_02400.
  (Z)-But-2-ene-1,2,3-tricarboxylate <=> (2S,3R)-3-Hydroxybutane-1,2,3-tricarboxylate. (2S,3R)-3-Hydroxybutane-1,2,3-tricarboxylate <=> (Z)-But-2-ene-1,2,3-tricarboxylate + H2O (R04425, EC 4.2.1.99). Catalysed by aconitate hydratase A / 2-methylisocitrate dehydratase: RPJ_06745.
  Pyruvate <=> Acetyl-CoA. Pyruvate + CoA + NAD+ <=> Acetyl-CoA + CO2 + NADH + H+ (R00209, EC 1.2.1.104). Catalysed by pyruvate dehydrogenase E1 component subunit alpha: RPJ_01950; pyruvate dehydrogenase E1 component subunit beta: RPJ_01955; dihydrolipoyl dehydrogenase: RPJ_04280, RPJ_06775; pyruvate dehydrogenase E2 component (dihydrolipoyllysine-residue acetyltransferase): RPJ_03875.
  Succinate semialdehyde <=> Succinate. Succinate semialdehyde + NAD+ + H2O <=> Succinate + NADH + H+ (R00713, EC 1.2.1.16). Catalysed by succinate-semialdehyde dehydrogenase / glutarate-semialdehyde dehydrogenase: RPJ_03475.
  Succinate semialdehyde <=> Succinate. Succinate semialdehyde + NADP+ + H2O <=> Succinate + NADPH + H+ (R00714, EC 1.2.1.16, 1.2.1.79). Catalysed by succinate-semialdehyde dehydrogenase / glutarate-semialdehyde dehydrogenase: RPJ_03475.
  L-Glutamate <=> 2-Oxoglutarate. L-Glutamate + NAD+ + H2O <=> 2-Oxoglutarate + Ammonia + NADH + H+ (R00243, EC 1.4.1.2). Catalysed by glutamate dehydrogenase: RPJ_06455.
  2-Oxoglutarate <=> Succinyl-CoA. 2-Oxoglutarate + CoA + NAD+ <=> Succinyl-CoA + CO2 + NADH + H+ (R08549, EC 1.2.1.105). Catalysed by 2-oxoglutarate dehydrogenase E1 component: sucA (RPJ_01285); dihydrolipoyl dehydrogenase: RPJ_04280, RPJ_06775; 2-oxoglutarate dehydrogenase E2 component (dihydrolipoamide succinyltransferase): RPJ_01275.
  L-Glutamate <=> L-Glutamyl-tRNA(Glu). tRNA(Glu) + L-Glutamate + ATP <=> L-Glutamyl-tRNA(Glu) + Diphosphate + AMP (R05578, EC 6.1.1.17). Catalysed by glutamyl-tRNA synthetase: RPJ_02505, gltX (RPJ_05310).
  5-Aminolevulinate <=> Porphobilinogen. 2 5-Aminolevulinate <=> Porphobilinogen + 2 H2O (R00036, EC 4.2.1.24). Catalysed by porphobilinogen synthase: RPJ_04420.
  Porphobilinogen <=> Hydroxymethylbilane. 4 Porphobilinogen + H2O <=> Hydroxymethylbilane + 4 Ammonia (R00084, EC 2.5.1.61). Catalysed by hydroxymethylbilane synthase: hemC (RPJ_04215).
  L-Serine <=> 5,10-Methylenetetrahydromethanopterin. L-Serine + 5,6,7,8-Tetrahydromethanopterin <=> 5,10-Methylenetetrahydromethanopterin + Glycine + H2O (R09099, EC 2.1.2.1). Catalysed by glycine hydroxymethyltransferase: glyA.
  4-Hydroxybenzoate <=> Phenol. 4-Hydroxybenzoate <=> Phenol + CO2 (R01238, EC 4.1.1.61). Catalysed by flavin prenyltransferase: RPJ_04445.
  L-Aspartate 4-semialdehyde <=> (2S,4S)-4-Hydroxy-2,3,4,5-tetrahydrodipicolinate. L-Aspartate 4-semialdehyde + Pyruvate <=> (2S,4S)-4-Hydroxy-2,3,4,5-tetrahydrodipicolinate + H2O (R10147, EC 4.3.3.7). Catalysed by 4-hydroxy-tetrahydrodipicolinate synthase: RPJ_03315.
  Ammonia <=> L-Glutamine. ATP + L-Glutamate + Ammonia <=> ADP + Orthophosphate + L-Glutamine (R00253, EC 6.3.1.2). Catalysed by glutamine synthetase: RPJ_03750.
  3'-Phosphoadenylyl sulfate <=> Adenylyl sulfate. 3'-Phosphoadenylyl sulfate + H2O <=> Adenylyl sulfate + Orthophosphate (R00508, EC 3.1.3.7). Catalysed by 3'(2'), 5'-bisphosphate nucleotidase: RPJ_02245.
  UDP-glucose <=> UDP-glucuronate. UDP-glucose + H2O + 2 NAD+ <=> UDP-glucuronate + 2 NADH + 2 H+ (R00286, EC 1.1.1.22). Catalysed by UDPglucose 6-dehydrogenase: RPJ_06635.
  N-Succinyl-LL-2,6-diaminoheptanedioate <=> LL-2,6-Diaminoheptanedioate. N-Succinyl-LL-2,6-diaminoheptanedioate + H2O <=> Succinate + LL-2,6-Diaminoheptanedioate (R02734, EC 3.5.1.18). Catalysed by succinyl-diaminopimelate desuccinylase: RPJ_07415.
  LL-2,6-Diaminoheptanedioate <=> meso-2,6-Diaminoheptanedioate (R02735, EC 5.1.1.7). Catalysed by diaminopimelate epimerase: dapF (RPJ_03235).
  D-Allose 6-phosphate <=> D-Allulose 6-phosphate (R09030, EC 5.3.1.6). Catalysed by ribose 5-phosphate isomerase B: RPJ_02255.
  2,3,4,5-Tetrahydrodipicolinate <=> (2S,4S)-4-Hydroxy-2,3,4,5-tetrahydrodipicolinate. 2,3,4,5-Tetrahydrodipicolinate + NAD+ + H2O <=> (2S,4S)-4-Hydroxy-2,3,4,5-tetrahydrodipicolinate + NADH + H+ (R04198, EC 1.17.1.8). Catalysed by 4-hydroxy-tetrahydrodipicolinate reductase: RPJ_01065.
  2,3,4,5-Tetrahydrodipicolinate <=> (2S,4S)-4-Hydroxy-2,3,4,5-tetrahydrodipicolinate. 2,3,4,5-Tetrahydrodipicolinate + NADP+ + H2O <=> (2S,4S)-4-Hydroxy-2,3,4,5-tetrahydrodipicolinate + NADPH + H+ (R04199, EC 1.17.1.8). Catalysed by 4-hydroxy-tetrahydrodipicolinate reductase: RPJ_01065.
  2,3,4,5-Tetrahydrodipicolinate <=> N-Succinyl-2-L-amino-6-oxoheptanedioate. Succinyl-CoA + 2,3,4,5-Tetrahydrodipicolinate + H2O <=> CoA + N-Succinyl-2-L-amino-6-oxoheptanedioate (R04365, EC 2.3.1.117). Catalysed by 2,3,4,5-tetrahydropyridine-2,6-dicarboxylate N-succinyltransferase: dapD (RPJ_01370).

Other genes on the map
  RPJ_01460: ferredoxin, 2Fe-2S [K04755]

This pathway is Microbial metabolism in diverse environments - Rickettsia rickettsii Hino.
KEGG pathway rrn01120
Class: Pathway map

Modules complete in this genome
  CAM (Crassulacean acid metabolism), light (M00169)
